# O-Antigen nucleotide sugar biosynthesis - Chlamydia trachomatis L1/115
KEGG pathway ctlj00541
Organism: Chlamydia trachomatis L1/115 (Prokaryotes > Bacteria > Chlamydiota > Chlamydia)
Genes are placed on KEGG's reference pathway by orthology. The organism may not use every step.
Class: Metabolism > Glycan biosynthesis and metabolism

## CMP-KDO biosynthesis, ribulose-5P => CMP-KDO (module M00063, partly present)
Step 1: D-Ribulose 5-phosphate <=> D-Arabinose 5-phosphate. D-Arabinose 5-phosphate <=> D-Ribulose 5-phosphate (R01530, EC 5.3.1.13). Catalysed by arabinose-5-phosphate isomerase: L1115_00414.
Step 2: D-Arabinose 5-phosphate => 3-Deoxy-D-manno-octulosonate 8-phosphate. 3-Deoxy-D-manno-octulosonate 8-phosphate + Orthophosphate <=> Phosphoenolpyruvate + D-Arabinose 5-phosphate + H2O (R03254, EC 2.5.1.55). Catalysed by 2-dehydro-3-deoxyphosphooctonate aldolase (KDO 8-P synthase): L1115_00689.
Step 3: 3-Deoxy-D-manno-octulosonate 8-phosphate => 3-Deoxy-D-manno-octulosonate. Reaction R03350. No gene is listed for this step.
Step 4: 3-Deoxy-D-manno-octulosonate => CMP-3-deoxy-D-manno-octulosonate. CTP + 3-Deoxy-D-manno-octulosonate <=> Diphosphate + CMP-3-deoxy-D-manno-octulosonate (R03351, EC 2.7.7.38). Catalysed by 3-deoxy-manno-octulosonate cytidylyltransferase (CMP-KDO synthetase): L1115_00183.

## Further reactions
- N-Acetyl-alpha-D-glucosamine 1-phosphate => UDP-N-acetyl-alpha-D-glucosamine. UTP + N-Acetyl-alpha-D-glucosamine 1-phosphate <=> Diphosphate + UDP-N-acetyl-alpha-D-glucosamine (R00416, EC 2.7.7.23). Catalysed by UDP-N-acetylglucosamine/UDP-N-acetylgalactosamine diphosphorylase: L1115_00756.
